B_wexlerae (DriesClose/Validation-PaRMMoSaHN): TCA cycle VII (acetate-producers)
Organism: an organism or community that the file does not name
22 reactions and 7 genes.

reaction | equation | compartment | EC | gene rule | PMID
acetyl-CoA:oxaloacetate C-acetyltransferase (thioester-hydrolysing) | H2O + Acetyl-CoA + Oxaloacetate → H+ + CoA + Citrate | cytosol | 2.3.3.3, 2.3.3.16, 2.3.3.1, 4.1.3.7 | KMAKEL_18010 | -
citrate hydroxymutase | Citrate ⇌ Isocitrate | cytosol | 4.2.1.3, 4.2.1.4 | KMAKEL_11535 | -
Isocitrate:NADP+ oxidoreductase (decarboxylating) | NADP + Isocitrate → CO2 + 2-Oxoglutarate + NADPH | cytosol | 1.1.1.42 | KMAKEL_16150 | -
Isocitrate:NADP+ oxidoreductase (decarboxylating) | NADP + Isocitrate ⇌ H+ + NADPH + Oxalosuccinate | cytosol | 1.1.1.42 | KMAKEL_16150 | -
oxalosuccinate carboxy-lyase (2-oxoglutarate-forming) | H+ + Oxalosuccinate → CO2 + 2-Oxoglutarate | cytosol | 1.1.1.42 | KMAKEL_16150 | -
Isocitrate:NADP+ oxidoreductase | NADP + D-threo-Isocitric acid ⇌ H+ + NADPH + Oxalosuccinate | cytosol | 1.1.1.42 | KMAKEL_16150 | -
Isocitrate:NADP+ oxidoreductase | NADP + D-erythro-Isocitric acid ⇌ H+ + NADPH + Oxalosuccinate | cytosol | 1.1.1.42 | KMAKEL_16150 | -
isocitrate hydro-lyase (cis-aconitate-forming) | Isocitrate ⇌ H2O + cis-Aconitate | cytosol | 4.2.1.3, 4.2.1.4 | KMAKEL_11535 | -
citrate hydro-lyase (cis-aconitate-forming) | Citrate ⇌ H2O + cis-Aconitate | cytosol | 4.2.1.3, 4.2.1.4 | KMAKEL_11535 | -
isocitrate hydro-lyase (cis-aconitate-forming) | D-threo-Isocitric acid ⇌ H2O + cis-Aconitate | cytosol | 4.2.1.3, 4.2.1.4 | KMAKEL_11535 | -
isocitrate hydro-lyase (cis-aconitate-forming) | D-erythro-Isocitric acid ⇌ H2O + cis-Aconitate | cytosol | 4.2.1.3, 4.2.1.4 | KMAKEL_11535 | -
citrate hydroxymutase | Citrate ⇌ D-threo-Isocitric acid | cytosol | 4.2.1.3, 4.2.1.4 | KMAKEL_11535 | -
Isocitrate:NADP+ oxidoreductase (decarboxylating) | NADP + D-threo-Isocitric acid → CO2 + 2-Oxoglutarate + NADPH | cytosol | 1.1.1.42 | KMAKEL_16150 | -
citrate hydroxymutase | Citrate ⇌ D-erythro-Isocitric acid | cytosol | 4.2.1.3, 4.2.1.4 | KMAKEL_11535 | -
Isocitrate:NADP+ oxidoreductase (decarboxylating) | NADP + D-erythro-Isocitric acid → CO2 + 2-Oxoglutarate + NADPH | cytosol | 1.1.1.42 | KMAKEL_16150 | -
(S)-malate hydro-lyase (fumarate-forming) | L-Malate ⇌ H2O + Fumarate | cytosol | 4.2.1.2 | KMAKEL_05965 | -
fumarate reductase | Fumarate + Menaquinol 8 → Succinate + Menaquinone 8 | cytosol | 1.3.5.1 | (KMAKEL_05360 or KMAKEL_16890) and KMAKEL_10790 | -
fumarate reductase complex (i.e. FRD, involved in anaerobic respiration, repressed in aerobic respiration) | Succinate + Ubiquinone-8 → Fumarate + Ubiquinol-8 | cytosol | 1.3.5.1 | KMAKEL_05360 or KMAKEL_16890 | -
fumarate reductase | Fumarate + 2-Demethylmenaquinol 8 → Succinate + 2-Demethylmenaquinone 8 | cytosol | 1.3.5.1 | (KMAKEL_05360 or KMAKEL_16890) and KMAKEL_10790 | -
Succinic dehydrogenase | Succinate + Ubiquinone-6 → Fumarate + Ubiquinol-6 | cytosol | 1.3.5.1 | KMAKEL_05360 or KMAKEL_16890 | -
succinate dehydrogenase (menaquinol 7:0 proton) | Fumarate [cytosol] + mql7 [extracellular space] ⇌ Succinate [cytosol] + Menaquinone 7 [extracellular space] | several | 1.3.5.1 | (KMAKEL_05360 or KMAKEL_16890) and KMAKEL_10790 | -
succinate dehydrogenase (methylmenaquinol 7: 0proton) | Fumarate [cytosol] + methymenaquinol 7 [extracellular space] → Succinate [cytosol] + methylmenaquinone 7 [extracellular space] | several | 1.3.5.1 | (KMAKEL_05360 or KMAKEL_16890) and KMAKEL_10790 | -